# Metabolic pathways - Acididesulfobacillus acetoxydans (part 7 of 7)
KEGG pathway aacx01100
Organism: Acididesulfobacillus acetoxydans (Prokaryotes > Bacteria > Clostridia > Acididesulfobacillus)
Projected from a reference pathway through KEGG orthologs, so not all of it need apply to this organism.

## Further reactions
  N-Acetyl-D-glucosamine 6-phosphate <=> N-Acetylmuramic acid 6-phosphate. (R)-Lactate + N-Acetyl-D-glucosamine 6-phosphate <=> N-Acetylmuramic acid 6-phosphate + H2O (R08555, EC 4.2.1.126). Catalysed by N-acetylmuramic acid 6-phosphate etherase: DEACI_2931.
  CDP-diacylglycerol <=> Phosphatidylglycerophosphate. CDP-diacylglycerol + sn-Glycerol 3-phosphate <=> CMP + Phosphatidylglycerophosphate (R01801, EC 2.7.8.5). Catalysed by CDP-diacylglycerol---glycerol-3-phosphate 3-phosphatidyltransferase: DEACI_3174.
  Phosphatidylglycerophosphate <=> Phosphatidylglycerol. Phosphatidylglycerophosphate + H2O <=> Phosphatidylglycerol + Orthophosphate (R02029, EC 3.1.3.27). Catalysed by phosphatidylglycerophosphatase: DEACI_2252.
  Cardiolipin <=> Phosphatidylglycerol. 2 Phosphatidylglycerol <=> Cardiolipin + Glycerol (R07390, EC 2.7.8.-). Catalysed by cardiolipin synthase A/B: DEACI_1928, DEACI_2461.
  D-Glucose 6-phosphate <=> D-Glucose. ATP + D-Glucose <=> ADP + D-Glucose 6-phosphate (R00299, EC 2.7.1.2). Catalysed by glucokinase: DEACI_0663.
  D-Glucose 6-phosphate <=> D-Fructose 6-phosphate (R00771, EC 5.3.1.9). Catalysed by glucose-6-phosphate isomerase: DEACI_1406, DEACI_1910; glucose/mannose-6-phosphate isomerase: DEACI_1558.
  D-Ornithine <=> 5-Amino-2-oxopentanoic acid. D-Ornithine + 2-Oxo acid <=> 5-Amino-2-oxopentanoic acid + D-Amino acid (R02459, EC 2.6.1.21). Catalysed by D-alanine transaminase: DEACI_1706.
  D-Ornithine <=> (2R,4S)-2,4-Diaminopentanoate (R02461, EC 5.4.3.5). Catalysed by D-ornithine 4,5-aminomutase subunit beta: DEACI_0850; D-ornithine 4,5-aminomutase subunit alpha: DEACI_0849.
  (2R,4S)-2,4-Diaminopentanoate <=> 2-Amino-4-oxopentanoic acid. (2R,4S)-2,4-Diaminopentanoate + H2O + NAD+ <=> 2-Amino-4-oxopentanoic acid + Ammonia + NADH + H+ (R04200, EC 1.4.1.12, 1.4.1.26). Catalysed by 2,4-diaminopentanoate dehydrogenase: DEACI_0846.
  (2R,4S)-2,4-Diaminopentanoate <=> 2-Amino-4-oxopentanoic acid. (2R,4S)-2,4-Diaminopentanoate + NADP+ + H2O <=> 2-Amino-4-oxopentanoic acid + NADPH + Ammonia + H+ (R04201, EC 1.4.1.12). Catalysed by 2,4-diaminopentanoate dehydrogenase: DEACI_0846.
  Lactosylceramide <=> Glucosylceramide. Lactosylceramide + H2O <=> Glucosylceramide + D-Galactose (R03355, EC 3.2.1.23). Catalysed by beta-galactosidase: DEACI_3738.
  Glutathione <=> Cys-Gly. Glutathione + H2O <=> Cys-Gly + L-Glutamate (R00494, EC 3.4.19.13). Catalysed by gamma-glutamyltranspeptidase / glutathione hydrolase: DEACI_1200.
  Glutathione <=> (5-L-Glutamyl)-L-amino acid. Glutathione + L-Amino acid <=> Cys-Gly + (5-L-Glutamyl)-L-amino acid (R01262, EC 2.3.2.2). Catalysed by gamma-glutamyltranspeptidase / glutathione hydrolase: DEACI_1200.
  R-S-Glutathione <=> R-S-Cysteinylglycine. R-S-Glutathione + H2O <=> R-S-Cysteinylglycine + L-Glutamate (R03916, EC 2.3.2.2). Catalysed by gamma-glutamyltranspeptidase / glutathione hydrolase: DEACI_1200.
  Tetrathionate <=> Thiosulfate. Tetrathionate + 2 e- <=> 2 Thiosulfate (R10150). Catalysed by tetrathionate reductase subunit B: DEACI_2134.
  L-Fuculose 1-phosphate <=> Glycerone phosphate. L-Fuculose 1-phosphate <=> Glycerone phosphate + (S)-Lactaldehyde (R02262, EC 4.1.2.17). Catalysed by L-fuculose-phosphate aldolase: DEACI_1549, DEACI_1963, DEACI_3398.
  Nitroalkane <=> Nitrite. Ethylnitronate + Oxygen + Reduced FMN <=> Acetaldehyde + Nitrite + FMN + H2O (R00025, EC 1.13.12.16). Catalysed by nitronate monooxygenase: DEACI_3404.
  Trithionate <=> HSO3-. Trithionate + HO- + NAD+ + 2 H2O <=> 3 HSO3- + NADH + H+ (R00295, EC 1.8.1.22). Catalysed by dissimilatory sulfite reductase alpha subunit: DEACI_0668; dissimilatory sulfite reductase beta subunit: DEACI_0669.
  4-Hydroxy-2-oxoglutarate <=> Glyoxylate. 4-Hydroxy-2-oxoglutarate <=> Pyruvate + Glyoxylate (R00470, EC 4.1.3.42). Catalysed by 2-dehydro-3-deoxyphosphogluconate aldolase / (4S)-4-hydroxy-2-oxoglutarate aldolase: DEACI_3294, DEACI_4063.
  L-Asparagine <=> L-Aspartate. L-Asparagine + H2O <=> L-Aspartate + Ammonia (R00485, EC 3.5.1.1). Catalysed by L-asparaginase: DEACI_1809.
  L-Asparagine <=> L-Aspartate. ATP + L-Aspartate + L-Glutamine + H2O <=> AMP + Diphosphate + L-Asparagine + L-Glutamate (R00578, EC 6.3.5.4). Catalysed by asparagine synthase (glutamine-hydrolysing): DEACI_0041, DEACI_2460.
  ITP <=> IMP. ITP + H2O <=> IMP + Diphosphate (R00720, EC 3.6.1.66). Catalysed by XTP/dITP diphosphohydrolase: DEACI_0113.
  ITP <=> IDP. ATP + IDP <=> ADP + ITP (R00722, EC 2.7.4.6). Catalysed by nucleoside-diphosphate kinase: DEACI_0544.
  Ethanol <=> Acetaldehyde. Ethanol + NAD+ <=> Acetaldehyde + NADH + H+ (R00754, EC 1.1.1.1). Catalysed by alcohol dehydrogenase: DEACI_1772; alcohol dehydrogenase: DEACI_0773.
  D-Sorbitol <=> D-Fructose. D-Sorbitol + NAD+ <=> D-Fructose + NADH + H+ (R00875, EC 1.1.1.14). Catalysed by L-iditol 2-dehydrogenase: DEACI_1496, DEACI_1547, DEACI_1568.
  D-Ribose <=> D-Ribose 5-phosphate. ATP + D-Ribose <=> ADP + D-Ribose 5-phosphate (R01051, EC 2.7.1.15). Catalysed by ribokinase: DEACI_3722.
  ADP-ribose <=> D-Ribose 5-phosphate. ADP-ribose + H2O <=> AMP + D-Ribose 5-phosphate (R01054, EC 3.6.1.13, 3.6.1.-). Catalysed by ADP-ribose diphosphatase: DEACI_2767.
  Butanal <=> Butanoyl-CoA. Butanal + CoA + NAD+ <=> Butanoyl-CoA + NADH + H+ (R01172, EC 1.2.1.10). Catalysed by acetaldehyde dehydrogenase: DEACI_1574.
  Butanoylphosphate <=> Butanoyl-CoA. Butanoyl-CoA + Orthophosphate <=> CoA + Butanoylphosphate (R01174, EC 2.3.1.19). Catalysed by phosphate butyryltransferase: DEACI_0618, DEACI_3443.
  O-Acetyl-L-homoserine <=> L-Homocysteine. O-Acetyl-L-homoserine + Hydrogen sulfide <=> L-Homocysteine + Acetate (R01287, EC 2.5.1.49). Catalysed by O-acetylhomoserine (thiol)-lyase: DEACI_1036.
  5-Methylcytosine <=> Thymine. 5-Methylcytosine + H2O <=> Thymine + Ammonia (R01411, EC 3.5.4.1). Catalysed by cytosine/creatinine deaminase: DEACI_1592.
  D-Xylose <=> D-Xylulose (R01432, EC 5.3.1.5). Catalysed by xylose isomerase: DEACI_3288.
  Cob(I)alamin <=> Cobamide coenzyme. ATP + Cob(I)alamin <=> Triphosphate + Cobamide coenzyme (R01492, EC 2.5.1.17). Catalysed by cob(I)alamin adenosyltransferase: DEACI_1896, DEACI_1920, DEACI_2583.
  Deoxycytidine <=> dCMP. dCMP + H2O <=> Deoxycytidine + Orthophosphate (R01664, EC 3.1.3.5). Catalysed by 5'/3'-nucleotidase: DEACI_1938; 2',3'-cyclic-nucleotide 2'-phosphodiesterase / 3'-nucleotidase / 5'-nucleotidase: DEACI_2151.
  Butanoylphosphate <=> Butanoic acid. ATP + Butanoic acid <=> ADP + Butanoylphosphate (R01688, EC 2.7.2.7). Catalysed by butyrate kinase: DEACI_0617, DEACI_2773, DEACI_2775.
  (R)-S-Lactoylglutathione <=> (R)-Lactate. (R)-S-Lactoylglutathione + H2O <=> Glutathione + (R)-Lactate (R01736, EC 3.1.2.6). Catalysed by hydroxyacylglutathione hydrolase: DEACI_2376.
  O-Acetyl-L-homoserine <=> L-Homoserine. Acetyl-CoA + L-Homoserine <=> CoA + O-Acetyl-L-homoserine (R01776, EC 2.3.1.31). Catalysed by homoserine O-succinyltransferase/O-acetyltransferase: DEACI_2846.
  O-Acetyl-L-homoserine <=> L-Homocysteine. O-Acetyl-L-homoserine + Thiosulfate + Thioredoxin + H+ <=> L-Homocysteine + Sulfite + Thioredoxin disulfide + Acetate (R02026). Catalysed by O-acetylhomoserine (thiol)-lyase: DEACI_1036.
  Imidazole-4-acetaldehyde <=> Imidazole-4-acetate. Imidazole-4-acetaldehyde + NAD+ + H2O <=> Imidazole-4-acetate + NADH + H+ (R04065, EC 1.2.1.3). Catalysed by aldehyde dehydrogenase (NAD+): DEACI_0771.
  (S)-Lactaldehyde <=> (S)-Lactate. (S)-Lactaldehyde + NAD+ + H2O <=> (S)-Lactate + NADH + H+ (R01446, EC 1.2.1.22). Catalysed by lactaldehyde dehydrogenase / glycolaldehyde dehydrogenase: DEACI_1983.
  Nicotinamide-beta-riboside <=> Nicotinamide. Nicotinamide-beta-riboside + Orthophosphate <=> Nicotinamide + alpha-D-Ribose 1-phosphate (R02294, EC 2.4.2.1). Catalysed by purine-nucleoside phosphorylase: DEACI_2761; purine-nucleoside phosphorylase: DEACI_2153.
  Nicotinamide-beta-riboside <=> Nicotinamide D-ribonucleotide. Nicotinamide D-ribonucleotide + H2O <=> Nicotinamide-beta-riboside + Orthophosphate (R02323, EC 3.1.3.5). Catalysed by 5'/3'-nucleotidase: DEACI_1938; 2',3'-cyclic-nucleotide 2'-phosphodiesterase / 3'-nucleotidase / 5'-nucleotidase: DEACI_2151.
  Nicotinamide D-ribonucleotide <=> NAD+. ATP + Nicotinamide D-ribonucleotide <=> Diphosphate + NAD+ (R00137, EC 2.7.7.18). Catalysed by nicotinate-nucleotide adenylyltransferase: DEACI_0019.
  L-Rhamnose <=> L-Rhamnulose (R02437, EC 5.3.1.14). Catalysed by L-rhamnose isomerase / sugar isomerase: DEACI_1977.
  L-Rhamnulose <=> L-Rhamnulose 1-phosphate. ATP + L-Rhamnulose <=> ADP + L-Rhamnulose 1-phosphate (R03014, EC 2.7.1.5). Catalysed by rhamnulokinase: DEACI_1982.
  Deoxycytidine <=> Deoxyuridine. Deoxycytidine + H2O <=> Deoxyuridine + Ammonia (R02485, EC 3.5.4.5). Catalysed by cytidine deaminase: DEACI_4296.
  Deoxyuridine <=> dUMP. dUMP + H2O <=> Deoxyuridine + Orthophosphate (R02102, EC 3.1.3.5). Catalysed by 5'/3'-nucleotidase: DEACI_1938; 2',3'-cyclic-nucleotide 2'-phosphodiesterase / 3'-nucleotidase / 5'-nucleotidase: DEACI_2151.
  Deoxyuridine <=> Uracil. Deoxyuridine + Orthophosphate <=> Uracil + 2-Deoxy-D-ribose 1-phosphate (R02484, EC 2.4.2.2, 2.4.2.1). Catalysed by pyrimidine-nucleoside phosphorylase: DEACI_1291; purine-nucleoside phosphorylase: DEACI_2761; purine-nucleoside phosphorylase: DEACI_2153.
  Mannitol <=> D-Mannitol 1-phosphate. Protein N(pi)-phospho-L-histidine + Mannitol <=> Protein histidine + D-Mannitol 1-phosphate (R02704, EC 2.7.1.197). Catalysed by mannitol PTS system EIIA component: DEACI_0766, DEACI_1491; mannitol PTS system EIICBA or EIICB component: DEACI_0764, DEACI_1489.
  beta-D-Fructose 6-phosphate <=> alpha-D-Glucose 6-phosphate. alpha-D-Glucose 6-phosphate <=> beta-D-Fructose 6-phosphate (R02740, EC 5.3.1.9). Catalysed by glucose-6-phosphate isomerase: DEACI_1406, DEACI_1910; glucose/mannose-6-phosphate isomerase: DEACI_1558.
  2-Deoxy-D-ribose 5-phosphate <=> D-Glyceraldehyde 3-phosphate. 2-Deoxy-D-ribose 5-phosphate <=> D-Glyceraldehyde 3-phosphate + Acetaldehyde (R01066, EC 4.1.2.4). Catalysed by deoxyribose-phosphate aldolase: DEACI_1463, DEACI_1504, DEACI_1544, DEACI_4294.
  2-Deoxy-D-ribose 5-phosphate <=> Deoxyribose. 2-Deoxy-D-ribose 5-phosphate + ADP <=> Deoxyribose + ATP (R02750, EC 2.7.1.15). Catalysed by ribokinase: DEACI_3722.
  3-Oxoacyl-[acyl-carrier protein] <=> (3R)-3-Hydroxyacyl-[acyl-carrier protein]. (3R)-3-Hydroxyacyl-[acyl-carrier protein] + NADP+ <=> 3-Oxoacyl-[acyl-carrier protein] + NADPH + H+ (R02767, EC 1.1.1.100). Catalysed by 3-oxoacyl-[acyl-carrier protein] reductase: DEACI_1762, DEACI_3406, DEACI_3474.
  (3R)-3-Hydroxyacyl-[acyl-carrier protein] <=> trans-2,3-Dehydroacyl-[acyl-carrier protein]. (3R)-3-Hydroxyacyl-[acyl-carrier protein] <=> trans-2,3-Dehydroacyl-[acyl-carrier protein] + H2O (R10208, EC 4.2.1.59). Catalysed by 3-hydroxyacyl-[acyl-carrier-protein] dehydratase: DEACI_0341.
  UDP-N-acetylmuramoyl-L-alanine <=> UDP-N-acetylmuramoyl-L-alanyl-D-glutamate. ATP + UDP-N-acetylmuramoyl-L-alanine + D-Glutamate <=> ADP + Orthophosphate + UDP-N-acetylmuramoyl-L-alanyl-D-glutamate (R02783, EC 6.3.2.9). Catalysed by UDP-N-acetylmuramoylalanine--D-glutamate ligase: DEACI_3713.
  UDP-N-acetylmuramoyl-L-alanyl-gamma-D-glutamyl-L-lysine <=> UDPMurNAc(oyl-L-Ala-D-gamma-Glu-L-Lys-D-Ala-D-Ala). ATP + UDP-N-acetylmuramoyl-L-alanyl-gamma-D-glutamyl-L-lysine + D-Alanyl-D-alanine <=> ADP + Orthophosphate + UDPMurNAc(oyl-L-Ala-D-gamma-Glu-L-Lys-D-Ala-D-Ala) (R04573, EC 6.3.2.10). Catalysed by UDP-N-acetylmuramoyl-tripeptide--D-alanyl-D-alanine ligase: DEACI_3715.
  UDPMurNAc(oyl-L-Ala-D-gamma-Glu-L-Lys-D-Ala-D-Ala) <=> MurAc(oyl-L-Ala-D-gamma-Glu-L-Lys-D-Ala-D-Ala)-diphospho-undecaprenol. UDPMurNAc(oyl-L-Ala-D-gamma-Glu-L-Lys-D-Ala-D-Ala) + di-trans,poly-cis-Undecaprenyl phosphate <=> UMP + MurAc(oyl-L-Ala-D-gamma-Glu-L-Lys-D-Ala-D-Ala)-diphospho-undecaprenol (R05629, EC 2.7.8.13). Catalysed by phospho-N-acetylmuramoyl-pentapeptide-transferase: DEACI_3714.
  MurAc(oyl-L-Ala-D-gamma-Glu-L-Lys-D-Ala-D-Ala)-diphospho-undecaprenol <=> Undecaprenyl-diphospho-N-acetylmuramoyl-(N-acetylglucosamine)-L-alanyl-gamma-D-glutamyl-L-lysyl-D-alanyl-D-alanine. MurAc(oyl-L-Ala-D-gamma-Glu-L-Lys-D-Ala-D-Ala)-diphospho-undecaprenol + UDP-N-acetyl-alpha-D-glucosamine <=> Undecaprenyl-diphospho-N-acetylmuramoyl-(N-acetylglucosamine)-L-alanyl-gamma-D-glutamyl-L-lysyl-D-alanyl-D-alanine + UDP (R05662, EC 2.4.1.227). Catalysed by UDP-N-acetylglucosamine--N-acetylmuramyl-(pentapeptide) pyrophosphoryl-undecaprenol N-acetylglucosamine transferase: DEACI_3711.
  Undecaprenyl-diphospho-N-acetylmuramoyl-(N-acetylglucosamine)-L-alanyl-gamma-D-glutamyl-L-lysyl-D-alanyl-D-alanine <=> Undecaprenyl-diphospho-N-acetylmuramoyl-(N-acetylglucosamine)-L-alanyl-D-isoglutaminyl-L-lysyl-D-alanyl-D-alanine. ATP + Undecaprenyl-diphospho-N-acetylmuramoyl-(N-acetylglucosamine)-L-alanyl-gamma-D-glutamyl-L-lysyl-D-alanyl-D-alanine + Ammonia <=> ADP + Orthophosphate + Undecaprenyl-diphospho-N-acetylmuramoyl-(N-acetylglucosamine)-L-alanyl-D-isoglutaminyl-L-lysyl-D-alanyl-D-alanine (R05030, EC 6.3.5.13). Catalysed by lipid II isoglutaminyl synthase (glutamine-hydrolysing): DEACI_1347; lipid II isoglutaminyl synthase (glutamine-hydrolysing): DEACI_1346.
  XTP <=> Xanthosine 5'-phosphate. XTP + H2O <=> Xanthosine 5'-phosphate + Diphosphate (R02720, EC 3.6.1.66). Catalysed by XTP/dITP diphosphohydrolase: DEACI_0113.
  Pantetheine <=> Pantetheine 4'-phosphate. ATP + Pantetheine <=> ADP + Pantetheine 4'-phosphate (R02971, EC 2.7.1.33). Catalysed by type III pantothenate kinase: DEACI_0558.
  Vinylacetyl-CoA <=> Crotonoyl-CoA (R03031, EC 5.3.3.3). Catalysed by 4-hydroxybutyryl-CoA dehydratase / vinylacetyl-CoA-Delta-isomerase: DEACI_0207, DEACI_1870.
  3-Mercaptolactate <=> Mercaptopyruvate. 3-Mercaptolactate + NAD+ <=> Mercaptopyruvate + NADH + H+ (R03104, EC 1.1.1.27). Catalysed by L-lactate dehydrogenase: DEACI_2985.
  UDP-N-acetylmuramoyl-L-alanine <=> UDP-N-acetylmuramate. ATP + UDP-N-acetylmuramate + L-Alanine <=> ADP + Orthophosphate + UDP-N-acetylmuramoyl-L-alanine (R03193, EC 6.3.2.8). Catalysed by UDP-N-acetylmuramate--alanine ligase: DEACI_0940.
  4-Trimethylammoniobutanal <=> 4-Trimethylammoniobutanoate. 4-Trimethylammoniobutanal + NAD+ + H2O <=> 4-Trimethylammoniobutanoate + NADH + H+ (R03283, EC 1.2.1.3). Catalysed by aldehyde dehydrogenase (NAD+): DEACI_0771.
  2-Carboxy-2,5-dihydro-5-oxofuran-2-acetate <=> 2-Oxo-2,3-dihydrofuran-5-acetate. 2-Carboxy-2,5-dihydro-5-oxofuran-2-acetate <=> 2-Oxo-2,3-dihydrofuran-5-acetate + CO2 (R03470, EC 4.1.1.44). Catalysed by 4-carboxymuconolactone decarboxylase: DEACI_1064, DEACI_3052.
  2',3'-Cyclic AMP <=> 3'-AMP. 2',3'-Cyclic AMP + H2O <=> 3'-AMP (R03537, EC 3.1.4.16). Catalysed by 2',3'-cyclic-nucleotide 2'-phosphodiesterase / 3'-nucleotidase: DEACI_0175; 2',3'-cyclic-nucleotide 2'-phosphodiesterase / 3'-nucleotidase / 5'-nucleotidase: DEACI_2151; 2',3'-cyclic-nucleotide 2'-phosphodiesterase: DEACI_3165.
  3'-AMP <=> Adenosine. 3'-AMP + H2O <=> Adenosine + Orthophosphate (R01562, EC 3.1.3.6). Catalysed by 2',3'-cyclic-nucleotide 2'-phosphodiesterase / 3'-nucleotidase: DEACI_0175; 5'/3'-nucleotidase: DEACI_1938; 2',3'-cyclic-nucleotide 2'-phosphodiesterase / 3'-nucleotidase / 5'-nucleotidase: DEACI_2151.
  2',3'-Cyclic UMP <=> 3'-UMP. 2',3'-Cyclic UMP + H2O <=> 3'-UMP (R03538, EC 3.1.4.16). Catalysed by 2',3'-cyclic-nucleotide 2'-phosphodiesterase / 3'-nucleotidase: DEACI_0175; 2',3'-cyclic-nucleotide 2'-phosphodiesterase / 3'-nucleotidase / 5'-nucleotidase: DEACI_2151; 2',3'-cyclic-nucleotide 2'-phosphodiesterase: DEACI_3165.
  3'-UMP <=> Uridine. 3'-UMP + H2O <=> Uridine + Orthophosphate (R01877, EC 3.1.3.6). Catalysed by 2',3'-cyclic-nucleotide 2'-phosphodiesterase / 3'-nucleotidase: DEACI_0175; 5'/3'-nucleotidase: DEACI_1938; 2',3'-cyclic-nucleotide 2'-phosphodiesterase / 3'-nucleotidase / 5'-nucleotidase: DEACI_2151.
  Butanal <=> 1-Butanol. Butanal + NADH + H+ <=> 1-Butanol + NAD+ (R03544, EC 1.1.1.-). Catalysed by butanol dehydrogenase: DEACI_0748.
  Butanal <=> 1-Butanol. Butanal + NADPH + H+ <=> 1-Butanol + NADP+ (R03545, EC 1.1.1.-). Catalysed by butanol dehydrogenase: DEACI_0748.
  Carbamate <=> Carbamoyl phosphate. ATP + Carbamate <=> ADP + Carbamoyl phosphate (R01395, EC 2.7.2.2, 6.3.5.5). Catalysed by carbamate kinase: DEACI_1602, DEACI_3809; carbamoyl-phosphate synthase large subunit: DEACI_0932, DEACI_3669; carbamoyl-phosphate synthase small subunit: DEACI_0931, DEACI_3670.
  D-Allose 6-phosphate <=> D-Allulose 6-phosphate (R09030, EC 5.3.1.6). Catalysed by ribose 5-phosphate isomerase B: DEACI_0368.
  Hydrogen selenide <=> Selenophosphoric acid. ATP + Hydrogen selenide + H2O <=> AMP + Selenophosphoric acid + Orthophosphate (R03595, EC 2.7.9.3). Catalysed by selenide, water dikinase: DEACI_3756.
  Selenophosphoric acid <=> L-Selenocysteinyl-tRNA(Sec). L-Seryl-tRNA(Sec) + Selenophosphoric acid <=> L-Selenocysteinyl-tRNA(Sec) + Orthophosphate (R08219, EC 2.9.1.1). Catalysed by L-seryl-tRNA(Ser) seleniumtransferase: DEACI_3758.
  Glutaminyl-tRNA <=> L-Glutamine. ATP + L-Glutamine + tRNA(Gln) <=> AMP + Diphosphate + Glutaminyl-tRNA (R03652, EC 6.1.1.18). Catalysed by glutaminyl-tRNA synthetase: DEACI_2310.
  Glutaminyl-tRNA <=> L-Glutamyl-tRNA(Gln). Glutaminyl-tRNA + L-Glutamate + Orthophosphate + ADP <=> L-Glutamyl-tRNA(Gln) + L-Glutamine + ATP + H2O (R03905, EC 6.3.5.7). Catalysed by aspartyl-tRNA(Asn)/glutamyl-tRNA(Gln) amidotransferase subunit A: DEACI_3069; aspartyl-tRNA(Asn)/glutamyl-tRNA(Gln) amidotransferase subunit B: DEACI_3068; aspartyl-tRNA(Asn)/glutamyl-tRNA(Gln) amidotransferase subunit C: DEACI_3070.
  L-Glutamyl-tRNA(Gln) <=> L-Glutamate. ATP + L-Glutamate + tRNA(Gln) <=> AMP + Diphosphate + L-Glutamyl-tRNA(Gln) (R03651, EC 6.1.1.24). Catalysed by nondiscriminating glutamyl-tRNA synthetase: DEACI_0698.
  2',3'-Cyclic CMP <=> 3'-CMP. 2',3'-Cyclic CMP + H2O <=> 3'-CMP (R03929, EC 3.1.4.16). Catalysed by 2',3'-cyclic-nucleotide 2'-phosphodiesterase / 3'-nucleotidase: DEACI_0175; 2',3'-cyclic-nucleotide 2'-phosphodiesterase / 3'-nucleotidase / 5'-nucleotidase: DEACI_2151; 2',3'-cyclic-nucleotide 2'-phosphodiesterase: DEACI_3165.
  3'-CMP <=> Cytidine. 3'-CMP + H2O <=> Cytidine + Orthophosphate (R02370, EC 3.1.3.6). Catalysed by 2',3'-cyclic-nucleotide 2'-phosphodiesterase / 3'-nucleotidase: DEACI_0175; 5'/3'-nucleotidase: DEACI_1938; 2',3'-cyclic-nucleotide 2'-phosphodiesterase / 3'-nucleotidase / 5'-nucleotidase: DEACI_2151.
  2-Hydroxyglutarate <=> 2-Hydroxyglutaryl-CoA. Acetyl-CoA + 2-Hydroxyglutarate <=> Acetate + 2-Hydroxyglutaryl-CoA (R04000, EC 2.8.3.12). Catalysed by glutaconate CoA-transferase, subunit A: DEACI_1759; glutaconate CoA-transferase, subunit B: DEACI_1760.
  2-Methylbut-2-enoyl-CoA <=> (S)-2-Methylbutanoyl-CoA. (S)-2-Methylbutanoyl-CoA + Acceptor <=> 2-Methylbut-2-enoyl-CoA + Reduced acceptor (R03172, EC 1.3.8.1). Catalysed by butyryl-CoA dehydrogenase: DEACI_1189.
  O-1-Alk-1-enyl-2-acyl-sn-glycero-3-phosphoethanolamine <=> 1-Alkenyl-2-acylglycerol. O-1-Alk-1-enyl-2-acyl-sn-glycero-3-phosphoethanolamine + H2O <=> 1-Alkenyl-2-acylglycerol + Ethanolamine phosphate (R07381, EC 3.1.4.3). Catalysed by phospholipase C: DEACI_1042, DEACI_4196.
  Phenylpropanoate <=> trans-Cinnamate. Phenylpropanoate + NAD+ <=> trans-Cinnamate + NADH + H+ (R02252, EC 1.3.1.31). Catalysed by 2-enoate reductase: DEACI_0915.
  5-Hydroxyindoleacetaldehyde <=> 5-Hydroxyindoleacetate. 5-Hydroxyindoleacetaldehyde + NAD+ + H2O <=> 5-Hydroxyindoleacetate + H+ + NADH (R04903, EC 1.2.1.3). Catalysed by aldehyde dehydrogenase (NAD+): DEACI_0771.
  L-Selenocystathionine <=> Selenohomocysteine. L-Selenocystathionine + H2O <=> Selenohomocysteine + Ammonia + Pyruvate (R04941, EC 4.4.1.13). Catalysed by cysteine-S-conjugate beta-lyase: DEACI_2289.
  L-Selenomethionine <=> Methaneselenol. L-Selenomethionine + H2O <=> Methaneselenol + Ammonia + 2-Oxobutanoate (R04770, EC 4.4.1.11). Catalysed by methionine-gamma-lyase: DEACI_1136.
  L-Selenomethionine <=> Selenomethionyl-tRNA(Met). ATP + L-Selenomethionine + tRNA(Met) <=> AMP + Diphosphate + Selenomethionyl-tRNA(Met) (R04773, EC 6.1.1.10). Catalysed by methionyl-tRNA synthetase: DEACI_0505.
  2',3'-Cyclic GMP <=> Guanosine 3'-phosphate. 2',3'-Cyclic GMP + H2O <=> Guanosine 3'-phosphate (R05135, EC 3.1.4.16). Catalysed by 2',3'-cyclic-nucleotide 2'-phosphodiesterase / 3'-nucleotidase: DEACI_0175; 2',3'-cyclic-nucleotide 2'-phosphodiesterase / 3'-nucleotidase / 5'-nucleotidase: DEACI_2151; 2',3'-cyclic-nucleotide 2'-phosphodiesterase: DEACI_3165.
  Guanosine 3'-phosphate <=> Guanosine. Guanosine 3'-phosphate + H2O <=> Guanosine + Orthophosphate (R02148, EC 3.1.3.6). Catalysed by 2',3'-cyclic-nucleotide 2'-phosphodiesterase / 3'-nucleotidase: DEACI_0175; 5'/3'-nucleotidase: DEACI_1938; 2',3'-cyclic-nucleotide 2'-phosphodiesterase / 3'-nucleotidase / 5'-nucleotidase: DEACI_2151.
  trans-3-Chloroacrylic acid <=> trans-3-Chloroallyl aldehyde. trans-3-Chloroallyl aldehyde + H2O <=> trans-3-Chloroacrylic acid + 2 H+ (R05237, EC 1.2.1.3). Catalysed by aldehyde dehydrogenase (NAD+): DEACI_0771.
  trans-3-Chloroallyl aldehyde <=> trans-3-Chloro-2-propene-1-ol. trans-3-Chloro-2-propene-1-ol + NAD+ <=> trans-3-Chloroallyl aldehyde + NADH + H+ (R05233, EC 1.1.1.1). Catalysed by alcohol dehydrogenase: DEACI_1772; alcohol dehydrogenase: DEACI_0773.
  cis-3-Chloroacrylic acid <=> cis-3-Chloroallyl aldehyde. cis-3-Chloroallyl aldehyde + H2O <=> cis-3-Chloroacrylic acid + 2 H+ (R05238, EC 1.2.1.3). Catalysed by aldehyde dehydrogenase (NAD+): DEACI_0771.
  cis-3-Chloroallyl aldehyde <=> cis-3-Chloro-2-propene-1-ol. cis-3-Chloro-2-propene-1-ol + NAD+ <=> cis-3-Chloroallyl aldehyde + NADH + H+ (R05234, EC 1.1.1.1). Catalysed by alcohol dehydrogenase: DEACI_1772; alcohol dehydrogenase: DEACI_0773.
  Chloroacetic acid <=> Chloroacetaldehyde. Chloroacetaldehyde + NAD+ + H2O <=> Chloroacetic acid + NADH + H+ (R05286, EC 1.2.1.3). Catalysed by aldehyde dehydrogenase (NAD+): DEACI_0771.
  cis-2-Chloro-4-carboxymethylenebut-2-en-1,4-olide <=> 2-Chloromaleylacetate. cis-2-Chloro-4-carboxymethylenebut-2-en-1,4-olide + H2O <=> 2-Chloromaleylacetate (R05511, EC 3.1.1.45). Catalysed by carboxymethylenebutenolidase: DEACI_1151.
  Cobalt-precorrin 3 <=> Cobalt-precorrin 4. Cobalt-precorrin 3 + S-Adenosyl-L-methionine <=> Cobalt-precorrin 4 + S-Adenosyl-L-homocysteine (R05809, EC 2.1.1.131). Catalysed by precorrin-3B C17-methyltransferase / cobalt-factor III methyltransferase: DEACI_2577.
  Sorbitol 6-phosphate <=> Sorbose 1-phosphate. Sorbitol 6-phosphate + NADP+ <=> Sorbose 1-phosphate + NADPH + H+ (R03234, EC 1.1.1.-). Catalysed by L-sorbose 1-phosphate reductase: DEACI_0768, DEACI_1493.
  L-Allothreonine <=> Glycine. L-Allothreonine <=> Glycine + Acetaldehyde (R06171, EC 4.1.2.48). Catalysed by threonine aldolase: DEACI_3103.
  (R)-Lipoate <=> Lipoyl-AMP. ATP + (R)-Lipoate <=> Diphosphate + Lipoyl-AMP (R07770, EC 6.3.1.20). Catalysed by lipoate---protein ligase: DEACI_2204.
  4-Fluoromuconolactone <=> 2-Maleylacetate. 4-Fluoromuconolactone + H2O <=> 2-Maleylacetate + Hydrofluoric acid (R08121, EC 3.1.1.45). Catalysed by carboxymethylenebutenolidase: DEACI_1151.
  Propan-2-ol <=> Acetone. Propan-2-ol + NAD+ <=> Acetone + NADH + H+ (R10703, EC 1.1.1.-). Catalysed by alcohol dehydrogenase: DEACI_2997.
  (S)-2-Aminobutanoate <=> 2-Oxobutanoate. (S)-2-Aminobutanoate + 2-Oxoglutarate <=> 2-Oxobutanoate + L-Glutamate (R10991, EC 2.6.1.42). Catalysed by branched-chain amino acid aminotransferase: DEACI_2329.
  (R)-Lipoate <=> Enzyme N6-(lipoyl)lysine. ATP + (R)-Lipoate + [Lipoyl-carrier protein]-L-lysine <=> Protein N6-(lipoyl)lysine + AMP + Diphosphate (R11143, EC 6.3.1.20). Catalysed by lipoate---protein ligase: DEACI_2204.
  Isomaltose <=> D-Glucose. Isomaltose + H2O <=> alpha-D-Glucose + D-Glucose (R01718, EC 3.2.1.10). Catalysed by oligo-1,6-glucosidase: DEACI_1039, DEACI_3912.
  Acyl-[acyl-carrier protein] <=> Acyl phosphate. Acyl-[acyl-carrier protein] + Orthophosphate <=> Acyl phosphate + Acyl-carrier protein (R12240, EC 2.3.1.274). Catalysed by phosphate acyltransferase: DEACI_3410.
  (R)-Lipoate <=> Lipoylprotein. ATP + (R)-Lipoate + Glycine cleavage system H <=> Lipoylprotein + AMP + Diphosphate (R12433, EC 6.3.1.20). Catalysed by lipoate---protein ligase: DEACI_2204.
  Dihydrolipoate <=> Dihydrolipoyl-AMP. ATP + Dihydrolipoate <=> Dihydrolipoyl-AMP + Diphosphate (R12434). Catalysed by lipoate---protein ligase: DEACI_2204.
  Acyl-[acyl-carrier protein] + Malonyl-[acyl-carrier protein] <=> 3-Oxoacyl-[acyl-carrier protein] + CO2 + Acyl-carrier protein (R02768, EC 2.3.1.179). Catalysed by 3-oxoacyl-[acyl-carrier-protein] synthase II: DEACI_2661, DEACI_3403.

## Other genes on the map
  DEACI_0629: Cytochrome c family profile [K00412]
  DEACI_0359: ATPase, F0 complex, subunit A [K02108]
  DEACI_0357: ATPase, F0 complex, subunit B/B', bacterial/chloroplast [K02109]
  DEACI_0358: V-ATPase proteolipid subunit C-like domain protein [K02110]
  DEACI_0355: H+-transporting two-sector ATPase [K02111; EC 7.1.2.2, 7.2.2.1]
  DEACI_0353: H+-transporting two-sector ATPase [K02112; EC 7.1.2.2, 7.2.2.1]
  DEACI_0356: ATPase, OSCP/delta subunit [K02113]
  DEACI_0352: ATP synthase, Delta/Epsilon chain, beta-sandwich domain protein [K02114]
  DEACI_0354: ATPase, F1 complex, gamma subunit [K02115]
  DEACI_1403: Hypothetical protein [K02564; EC 3.5.99.6]
  DEACI_2911: glucosamine-6-phosphate deaminase [K02564; EC 3.5.99.6]
  DEACI_0719: Cytochrome c family profile [K02635]
  DEACI_2277: Cytochrome b/b6, N-terminal [K02635]
  DEACI_1085: Di-haem cytochrome, transmembrane [K03887; EC 7.1.1.8]
  DEACI_0086: Penicillin binding protein transpeptidase domain [K05364]
  DEACI_3432: Penicillin binding protein transpeptidase domain [K05364]
  DEACI_2858: Penicillin binding protein transpeptidase domain [K05366; EC 2.4.99.28, 3.4.16.4]
  DEACI_0057: Penicillin binding protein transpeptidase domain [K05515; EC 3.4.16.4]
  DEACI_2598: serine-type D-Ala-D-Ala carboxypeptidase [K07258; EC 3.4.16.4]
  DEACI_2636: serine-type D-Ala-D-Ala carboxypeptidase [K07258; EC 3.4.16.4]
  DEACI_2759: serine-type D-Ala-D-Ala carboxypeptidase [K07258; EC 3.4.16.4]
  DEACI_3209: serine-type D-Ala-D-Ala carboxypeptidase [K07258; EC 3.4.16.4]
  DEACI_3824: serine-type D-Ala-D-Ala carboxypeptidase [K07258; EC 3.4.16.4]
  DEACI_2550: Penicillin binding protein transpeptidase domain [K08384]
  DEACI_3717: Penicillin binding protein transpeptidase domain [K08384]
  DEACI_0717: Cytochrome c family profile [K08738]
  DEACI_1297: DoxX family [K16937; EC 1.8.5.2]
  DEACI_1751: aldehyde ferredoxin oxidoreductase [K19515; EC 1.3.-.-]
  DEACI_1752: 4Fe-4S ferredoxin-type, iron-sulphur binding domain protein [K19516; EC 1.3.-.-]
  DEACI_1430: Uroporphyrinogen decarboxylase [K25916; EC 2.1.1.382]

## Modules complete in this genome
  Lysine biosynthesis, DAP aminotransferase pathway, aspartate => lysine (M00527)
  Valine/isoleucine biosynthesis, pyruvate => valine / 2-oxobutanoate => isoleucine (M00019)
  Cysteine biosynthesis, serine => cysteine (M00021)
  Tryptophan biosynthesis, chorismate => tryptophan (M00023)
  GABA (gamma-Aminobutyrate) shunt (M00027)
  Histidine biosynthesis, PRPP => histidine (M00026)
  Ornithine biosynthesis, glutamate => ornithine (M00028)
  Adenine ribonucleotide biosynthesis, IMP => ADP,ATP (M00049)
  Guanine ribonucleotide biosynthesis, IMP => GDP,GTP (M00050)
  Pyrimidine ribonucleotide biosynthesis, UMP => UDP/UTP,CDP/CTP (M00052)
  beta-Oxidation, acyl-CoA synthesis (M00086)
  Polyamine biosynthesis, arginine => agmatine => putrescine => spermidine (M00133)
  C1-unit interconversion, prokaryotes (M00140)
  Histidine degradation, histidine => N-formiminoglutamate => glutamate (M00045)
  NADH:quinone oxidoreductase, prokaryotes (M00144)
  Glycolysis, core module involving three-carbon compounds (M00002)
  PRPP biosynthesis, ribose-5P => PRPP (M00005)
  Glycolysis (Embden-Meyerhof pathway), glucose => pyruvate (M00001)
  NAD biosynthesis, aspartate => quinolinate => NAD (M00115)
  Reductive acetyl-CoA pathway (Wood-Ljungdahl pathway) (M00377)
  Pentose phosphate pathway, non-oxidative phase, fructose-6P => ribose-5P (M00007)
  Proline biosynthesis, glutamate => proline (M00015)
  Threonine biosynthesis, aspartate => homoserine => threonine (M00018)
  Coenzyme A biosynthesis, pantothenate => CoA (M00120)
  UDP-Glc biosynthesis, Glc => UDP-Glc (M00549)
  Betaine biosynthesis, choline => betaine (M00555)
  Glycine cleavage system (M00621)
  Galactose degradation, Leloir pathway, galactose => alpha-D-glucose-1P (M00632)
  UDP-Gal biosynthesis, Gal => UDP-Gal (M00554)
  Isoleucine biosynthesis, threonine => 2-oxobutanoate => isoleucine (M00570)
  F-type ATPase, prokaryotes and chloroplasts (M00157)
  Phosphate acetyltransferase-acetate kinase pathway, acetyl-CoA => acetate (M00579)
  Leucine biosynthesis, 2-oxoisovalerate => 2-oxoisocaproate (M00432)
  Fatty acid biosynthesis, elongation (M00083)
  Dissimilatory sulfate reduction, sulfate => H2S (M00596)
  Pyruvate oxidation, pyruvate => acetyl-CoA (M00307)
  Phosphatidylethanolamine (PE) biosynthesis, PA => PS => PE (M00093)
  Arginine biosynthesis, ornithine => arginine (M00844)
  Heme biosynthesis, archaea, siroheme => heme (M00847)
  dTDP-L-Rha biosynthesis, Glc-1P => dTDP-L-Rha (M00793)
  Glycogen biosynthesis, glucose-1P => glycogen/starch (M00854)
  UDP-L-FucNAc biosynthesis, UDP-GlcNAc => UDP-L-FucNAc (M00923)
  Proline degradation, proline => glutamate (M00970)
  UDP-GlcNAc biosynthesis, prokaryotes, Fru-6P => UDP-GlcNAc (M00909)
  Adenine ribonucleotide degradation, AMP => Urate (M00958)
  Pyridoxal phosphate biosynthesis, R5P + glyceraldehyde-3P + glutamine => pyridoxal-P (M00916)
  UDP-MurNAc biosynthesis, Fru-6P => UDP-MurNAc (M00995)
  GDP-Man biosynthesis, Fru-6P => GDP-Man (M01000)
  GDP-D-Rha biosynthesis, GDP-Man => GDP-D-Rha (M01018)
